AGORA2 Bacillus thuringiensis MC28: Cell wall biosynthesis
Organism: Bacillus thuringiensis MC28
74 reactions and 39 genes.

- N-Acetyl-beta-D-mannosaminyl-1,4-N-acetyl-D- glucosaminyldiphosphoundecaprenol + 45 CDPglycerol <-> 45 CMP + 45 H+ + Prenol-45n teichoic acid in the cytosol. CDP-glycerol polyglycerophosphate glycerophosphotransferase, no gene assigned.
- 45 D-alanine + 45 ATP + Prenol-45n teichoic acid -> 45 AMP + 45 H2O + 45 Diphosphate + Prenol-45n teichoic acid-alanine substituted in the cytosol. D-alanine-polyphosphoribitol ligase, encoded by MC28_RS03050 and (MC28_RS03035 or MC28_RS10070) and MC28_RS03045 and (MC28_RS31245 or MC28_RS03040).
- Peptidoglycan polymer (n-1 subunits) + Prenol-45n teichoic acid-alanine substituted <-> glycerol teichoic acid (n=45), linked, D-ala substituted + Undecaprenyl phosphate in the cytosol. Teichoic acid D-alanine substituted export, no gene assigned.
- UDP-N-acetyl-alpha-D-glucosamine(2-) + Undecaprenyl phosphate -> UMP + Undecaprenyl diphospho N-acetyl-glucosamine in the cytosol. UDP-N-acetylglucosamine:undecaprenylphosphate N-acetylglucosamine -1-phosphate transferase (EC 2.7.8.33), encoded by MC28_RS21950.
- H2O + 30 UDP-N-acetyl-D-galactosamine(2-) + 30 UDPglucose <-> minor teichoic acid (acetylgalactosamine glucose phosphate, n=30) + 30 UDP + 30 UMP in the cytosol. Minor teichoic acid synthesis (n=30), no gene assigned.
- UDP-N-acetylmuramoyl-L-alanyl-gamma-D-glutamyl-L-lysyl-D-alanyl-D-alanine + Undecaprenyl phosphate -> Undecaprenyl-diphospho-N-acetylmuramoyl-L-alanyl-gamma-D-glutamyl-L-lysyl-D-alanyl-D-alanine + UMP in the cytosol. phospho-N-acetylmuramoyl-pentapeptide-transferase (gamma-glutamate) (EC 2.7.8.13), encoded by MC28_RS15510.
- Undecaprenyl-diphospho-N-acetylmuramoyl-L-alanyl-gamma-D-glutamyl-L-lysyl-D-alanyl-D-alanine + UDP-N-acetyl-alpha-D-glucosamine(2-) -> H+ + Undecaprenyl-diphospho-N-acetylmuramoyl-(N-acetylglucosamine)-L-alanyl-gamma-D-glutamyl-L-lysyl-D-alanyl-D-alanine + UDP in the cytosol. UDP-N-acetylglucosamine-N-acetylmuramyl-(pentapeptide)pyrophosphoryl-undecaprenol N-acetylglucosamine transferase (EC 2.4.1.227), encoded by MC28_RS17555 or MC28_RS14400 or MC28_RS15495.
- ATP + Ammonium + Undecaprenyl-diphospho-N-acetylmuramoyl-(N-acetylglucosamine)-L-alanyl-gamma-D-glutamyl-L-lysyl-D-alanyl-D-alanine -> ADP + H+ + phosphate + Undecaprenyl-diphospho-N-acetylmuramoyl-(N-acetylglucosamine)-L-alanyl-D-isoglutaminyl-L-lysyl-D-alanyl-D-alanine in the cytosol. glutamine synthetase (uaaGgla) (EC 6.3.1.2), encoded by MC28_RS14145.
- Undecaprenyl phosphate + UDP-N-acetylmuramoyl-L-alanyl-D-glutamyl-meso-2,6-diaminopimeloyl-D-alanyl-D-alanine -> Undecaprenyl-diphospho-N-acetylmuramoyl-L-alanyl-D-glutamyl-meso-2,6-diaminopimeloyl-D-alanyl-D-alanine + UMP in the cytosol. phospho-N-acetylmuramoyl-pentapeptide-transferase (meso-2,6-diaminopimelate) (EC 2.7.8.13), encoded by MC28_RS15510.
- UDP-N-acetyl-alpha-D-glucosamine(2-) + Undecaprenyl-diphospho-N-acetylmuramoyl-L-alanyl-D-glutamyl-meso-2,6-diaminopimeloyl-D-alanyl-D-alanine -> H+ + Undecaprenyl-diphospho-N-acetylmuramoyl-(N-acetylglucosamine)-L-ala-D-glu-meso-2,6-diaminopimeloyl-D-ala-D-ala + UDP in the cytosol. UDP-N-acetylglucosamine-N-acetylmuramyl-(pentapeptide)pyrophosphoryl-undecaprenol N-acetylglucosamine transferase (EC 2.4.1.227), encoded by MC28_RS17555 or MC28_RS14400 or MC28_RS15495.
- ATP + Ammonium + Undecaprenyl-diphospho-N-acetylmuramoyl-(N-acetylglucosamine)-L-ala-D-glu-meso-2,6-diaminopimeloyl-D-ala-D-ala -> ADP + H+ + phosphate + Undecaprenyl-diphospho-N-acetylmuramoyl-(N-acetylglucosamine)-L-alanyl-D-glutaminyl-meso-2,6-diaminopimeloyl-D-alanyl-D-alanine in the cytosol. glutamine synthetase (uaagmda) (EC 6.3.1.2), encoded by MC28_RS14145.
- Peptidoglycan polymer (n-1 subunits) + H+ + Undecaprenyl-diphospho-N-acetylmuramoyl-(N-acetylglucosamine)-L-ala-D-glu-meso-2,6-diaminopimeloyl-D-ala-D-ala -> Peptidoglycan polymer (n subunits) + CO2 + Undecaprenyl diphosphate in the cytosol. Peptidoglycan subunit synthesis, encoded by MC28_RS22810 or MC28_RS01555 or MC28_RS07705 or MC28_RS03925 or MC28_RS03460.
- H2O + Undecaprenyl diphosphate -> H+ + phosphate + Undecaprenyl phosphate in the cytosol. undecaprenyl-diphosphatase (EC 3.6.1.27), encoded by MC28_RS25005 or MC28_RS09405 or MC28_RS03110 or MC28_RS27195.
- Peptidoglycan polymer (n-1 subunits) + Prenol-45n teichoic acid-glucose substituted <-> glycerol teichoic acid (n=45), linked, glucose substituted + Undecaprenyl phosphate in the cytosol. Teichoic acid glucose substituted export, no gene assigned.
- Peptidoglycan polymer (n-1 subunits) + Prenol-45n teichoic acid <-> glycerol teichoic acid (n=45), linked, unsubstituted + Undecaprenyl phosphate in the cytosol. Teichoic acid unsubstituted export, no gene assigned.
- Prenol-45n teichoic acid + 45 UDPglucose <-> 45 H+ + Prenol-45n teichoic acid-glucose substituted + 45 UDP in the cytosol. Polyglycerol-phosphate alpha-glucosyltransferase, encoded by MC28_RS23035.
- Acetyl-CoA + D-Glucosamine 1-phosphate -> N-Acetyl-D-glucosamine 1-phosphate + CoA + H+ in the cytosol. glucosamine-1-phosphate N-acetyltransferase (EC 2.3.1.157), encoded by 1195464.3.4841_5_4.peg.
- ATP + Ammonium + Undecaprenyl-diphospho-N-acetylmuramoyl-(N-acetylglucosamine)-L-alanyl-D-glutamyl-L-lysyl-D-alanyl-D-alanine -> ADP + H+ + phosphate + Undecaprenyl-diphospho-N-acetylmuramoyl-(N-acetylglucosamine)-L-alanyl-D-glutaminyl-L-lysyl-D-alanyl-D-alanine in the cytosol. glutamine synthetase (uaaAgld) (EC 6.3.1.2), encoded by MC28_RS14145.
- Glycerol 3-phosphate + fa6coa,Iso-C16:0 CoA Isohexadecanoyl-CoA <-> 1-hexadecanoyl-sn-glycerol 3-phosphate + CoA in the cytosol. Hexadecanoyl(palmitoyl)-glycerol-3-phosphate O-acyltransferase, encoded by MC28_RS15205 and MC28_RS13595.
- 1,2-Diisoheptadecanoyl-sn-glycerol + UDPglucose <-> H+ + Monoglucosyl-1,2 diisoheptadecanoylglycerol + UDP in the cytosol. isoheptadecanoyl-UDP-glucosyltransferase (monoglucosyl), encoded by MC28_RS26275.
- Monoglucosyl-1,2 diisoheptadecanoylglycerol + UDPglucose <-> Diglucosyl-1,2 diisoheptadecanoylglycerol + H+ + UDP in the cytosol. isoheptadecanoyl-UDP-glucosyltransferase (diglucosyl), encoded by MC28_RS26275.
- 24 CDPglycerol + Diglucosyl-1,2 diisoheptadecanoylglycerol <-> 24 CMP + 24 H+ + Isoheptadecanoyllipoteichoic acid (n=24), linked, unsubstituted in the cytosol. isoheptadecanoyl-lipoteichoic acid synthesis (n=24), linked, unsubstituted (EC 2.7.8.12), no gene assigned.
- Isoheptadecanoyllipoteichoic acid (n=24), linked, unsubstituted + 24 UDPglucose <-> 24 H+ + Isoheptadecanoyllipoteichoic acid (n=24), linked, glucose substituted + 24 UDP in the cytosol. Isoheptadecanoyl-lipoteichoic acid synthesis n=24 linked glucose substituted, encoded by MC28_RS23035.
- 24 D-alanine + 24 ATP + Isoheptadecanoyllipoteichoic acid (n=24), linked, unsubstituted -> 24 AMP + 24 H2O + Isoheptadecanoyllipoteichoic acid (n=24), linked, D-alanine substituted + 24 Diphosphate in the cytosol. Isoheptadecanoyl-lipoteichoic acid synthesis n=24 unlinked D-alanine substituted, encoded by MC28_RS03035 or MC28_RS10070.
- Isoheptadecanoyllipoteichoic acid (n=24), linked, unsubstituted + 24 UDP-N-acetyl-alpha-D-glucosamine(2-) <-> 24 H+ + Isoheptadecanoyllipoteichoic acid (n=24), linked, N-acetyl-D-glucosamine + 24 UDP in the cytosol. isoheptadecanoyl-lipoteichoic acid synthesis (n=24), linked, N-acetylglucosamine substituted (EC 2.7.8.-), encoded by MC28_RS21950.
- 1,2-Diisopentadecanoyl-sn-glycerol + UDPglucose <-> H+ + Monoglucosyl-1,2 diisopentadecanoylglycerol + UDP in the cytosol. isopentadecanoyl-UDP-glucosyltransferase (monoglucosyl), encoded by MC28_RS26275.
- Monoglucosyl-1,2 diisopentadecanoylglycerol + UDPglucose <-> Diglucosyl-1,2 diisopentadecanoylglycerol + H+ + UDP in the cytosol. isopentadecanoyl-UDP-glucosyltransferase (diglucosyl), encoded by MC28_RS26275.
- 1,2-Diisotetradecanoyl-sn-glycerol + UDPglucose <-> H+ + Monoglucosyl-1,2 diisotetradecanoylglycerol + UDP in the cytosol. isotetradecanoyl-UDP-glucosyltransferase (monoglucosyl), encoded by MC28_RS26275.
- Monoglucosyl-1,2 diisotetradecanoylglycerol + UDPglucose <-> Diglucosyl-1,2 diisotetradecanoylglycerol + H+ + UDP in the cytosol. isotetradecanoyl-UDP-glucosyltransferase (diglucosyl), encoded by MC28_RS26275.
- 1,2-Diisohexadecanoyl-sn-glycerol + UDPglucose <-> H+ + Monoglucosyl-1,2 diisohexadecanoylglycerol + UDP in the cytosol. isohexadecanoyl-UDP-glucosyltransferase (monoglucosyl), encoded by MC28_RS26275.
- Monoglucosyl-1,2 diisohexadecanoylglycerol + UDPglucose <-> Diglucosyl-1,2 diisohexadecanoylglycerol + H+ + UDP in the cytosol. isohexadecanoyl-UDP-glucosyltransferase (diglucosyl), encoded by MC28_RS26275.
- 1,2-Diacyl-sn-glycerol (ditetradecanoyl, n-C14:0) + UDPglucose <-> H+ + Monoglucosyl-1,2 dimyristoylglycerol + UDP in the cytosol. Myristoyl-UDP-glucosyltransferase monoglucosyl, encoded by MC28_RS26275.
- Monoglucosyl-1,2 dimyristoylglycerol + UDPglucose <-> Diglucosyl-1,2 dimyristoylglycerol + H+ + UDP in the cytosol. Myristoyl-UDP-glucosyltransferase diglucosyl, encoded by MC28_RS26275.
- D-Glucosamine 1-phosphate <-> D-Glucosamine 6-phosphate in the cytosol. phosphoglucosamine mutase (EC 5.4.2.10), encoded by 1195464.3.4950_3.peg.
- 1,2-Diacyl-sn-glycerol (dihexadecanoyl, n-C16:0) + UDPglucose <-> H+ + Monoglucosyl-1,2 dipalmitoylglycerol + UDP in the cytosol. Palmitoyl-UDP-glucosyltransferase monoglucosyl, encoded by MC28_RS26275.
- Monoglucosyl-1,2 dipalmitoylglycerol + UDPglucose <-> Diglucosyl-1,2 dipalmitoylglycerol + H+ + UDP in the cytosol. Palmitoyl-UDP-glucosyltransferase diglucosyl, encoded by MC28_RS26275.
- Glycerol 3-phosphate + Stearoyl-CoA (n-C18:0CoA) -> 1-octadecanoyl-sn-glycerol 3-phosphate + CoA in the cytosol. Stearoyl-glycerol-3-phosphate O-acyltransferase, encoded by MC28_RS13595 and MC28_RS15205.
- 1,2-Diacyl-sn-glycerol (dioctadecanoyl, n-C18:0) + UDPglucose -> H+ + Monoglucosyl-1,2 distearoylglycerol + UDP in the cytosol. Stearoyl-UDP-glucosyltransferase monoglucosyl, encoded by MC28_RS26275.
- Monoglucosyl-1,2 distearoylglycerol + UDPglucose -> Diglucosyl-1,2 distearoylglycerol + H+ + UDP in the cytosol. Stearoyl-UDP-glucosyltransferase diglucosyl, encoded by MC28_RS26275.
- 24 CDPglycerol + Diglucosyl-1,2 distearoylglycerol <-> 24 CMP + 24 H+ + Stearoyllipoteichoic acid (n=24), linked, unsubstituted in the cytosol. stearoyl-lipoteichoic acid synthesis (n=24), linked, unsubstituted (EC 2.7.8.12), no gene assigned.
- Stearoyllipoteichoic acid (n=24), linked, unsubstituted + 24 UDPglucose <-> 24 H+ + Stearoyllipoteichoic acid (n=24), linked, glucose substituted + 24 UDP in the cytosol. Stearoyl-lipoteichoic acsd synthesis n=24 linked glucose substituted, encoded by MC28_RS23035.
- 24 D-alanine + 24 ATP + Stearoyllipoteichoic acid (n=24), linked, unsubstituted -> 24 AMP + 24 H2O + 24 Diphosphate + Stearoyllipoteichoic acid (n=24), linked, D-alanine substituted in the cytosol. Stearoyl-lipoteichoic acid synthesis n=24 unlinked D-alanine substituted, encoded by MC28_RS03035 or MC28_RS10070.
- Stearoyllipoteichoic acid (n=24), linked, unsubstituted + 24 UDP-N-acetyl-alpha-D-glucosamine(2-) <-> 24 H+ + Stearoyllipoteichoic acid (n=24), linked, N-acetyl-D-glucosamine + 24 UDP in the cytosol. stearoyl-lipoteichoic acid synthesis (n=24), linked, N-acetylglucosamine substituted (EC 2.7.8.-), encoded by MC28_RS21950.
- Glycerol 3-phosphate + Tetradecanoyl-CoA (n-C14:0CoA) <-> 1-tetradecanoyl-sn-glycerol 3-phosphate + CoA in the cytosol. Tetradecanoyl-CoA(myristoyl)-glycerol-3-phosphate O-acyltransferase, encoded by MC28_RS13595 and MC28_RS15205.
- dTDP-4-dehydro-6-deoxy-alpha-D-glucose(2-) -> dTDP-4-dehydro-6-deoxy-L-mannose(2-) in the cytosol. DTDP-4-Dehydrorhamnose 3, 5-Epimerase (EC 5.1.3.13), encoded by MC28_RS30960 or MC28_RS02200.
- 24 CDPglycerol + Diglucosyl-1,2 dianteisoheptadecanoylglycerol <-> Anteisoheptadecanoyllipoteichoic acid (n=24), linked, unsubstituted + 24 CMP + 24 H+ in the cytosol. anteisoheptadecanoyl-lipoteichoic acid synthesis (n=24), linked, unsubstituted (EC 2.7.8.12), no gene assigned.
- Anteisoheptadecanoyllipoteichoic acid (n=24), linked, unsubstituted + 24 UDPglucose <-> Anteisoheptadecanoyllipoteichoic acid (n=24), linked, glucose substituted + 24 H+ + 24 UDP in the cytosol. Anteisoheptadecanoyl-lipoteichoic acid synthesis n=24 linked glucose substituted, encoded by MC28_RS23035.
- Anteisoheptadecanoyllipoteichoic acid (n=24), linked, unsubstituted + 24 D-alanine + 24 ATP -> Anteisoheptadecanoyllipoteichoic acid (n=24), linked, D-alanine substituted + 24 AMP + 24 H2O + 24 Diphosphate in the cytosol. Anteisoheptadecanoyl-lipoteichoic acid synthesis n=24 unlinked D-alanine substituted, encoded by MC28_RS03035 or MC28_RS10070.
- Anteisoheptadecanoyllipoteichoic acid (n=24), linked, unsubstituted + 24 UDP-N-acetyl-alpha-D-glucosamine(2-) <-> Anteisoheptadecanoyllipoteichoic acid (n=24), linked, N-acetyl-D-glucosamine + 24 H+ + 24 UDP in the cytosol. anteisoheptadecanoyl-lipoteichoic acid synthesis (n=24), linked, N-acetylglucosamine substituted (EC 2.7.8.-), encoded by MC28_RS21950.
- Myristoyllipoteichoic acid (n=24), linked, unsubstituted + 24 UDPglucose <-> 24 H+ + Myristoyllipoteichoic acid (n=24), linked, glucose substituted + 24 UDP in the cytosol. Myristoyl-lipoteichoic acid synthesis n=24 linked glucose substituted, encoded by MC28_RS23035.
- Palmitoyllipoteichoic acid (n=24), linked, unsubstituted + 24 UDPglucose <-> 24 H+ + Palmitoyllipoteichoic acid (n=24), linked, glucose substituted + 24 UDP in the cytosol. Palmitoyl-lipoteichoic acid synthesis n=24 linked glucose substituted, encoded by MC28_RS23035.
- Anteisopentadecanoyllipoteichoic acid (n=24), linked, unsubstituted + 24 UDPglucose <-> Anteisopentadecanoyllipoteichoic acid (n=24), linked, glucose substituted + 24 H+ + 24 UDP in the cytosol. Anteisopentadecanoyl-lipoteichoic acid synthesis n=24 linked glucose substituted, encoded by MC28_RS23035.
- Isotetradecanoyllipoteichoic acid (n=24), linked, unsubstituted + 24 UDPglucose <-> 24 H+ + Isotetradecanoyllipoteichoic acid (n=24), linked, glucose substituted + 24 UDP in the cytosol. Isotetradecanoyl-lipoteichoic acid synthesis n=24 linked glucose substituted, encoded by MC28_RS23035.
- Isopentadecanoyllipoteichoic acid (n=24), linked, unsubstituted + 24 UDPglucose <-> 24 H+ + Isopentadecanoyllipoteichoic acid (n=24), linked, glucose substituted + 24 UDP in the cytosol. Isopentadecanoyl-lipoteichoic acid synthesis n=24 linked glucose substituted, encoded by MC28_RS23035.
- Isohexadecanoyllipoteichoic acid (n=24), linked, unsubstituted + 24 UDPglucose <-> 24 H+ + Isohexadecanoyllipoteichoic acid (n=24), linked, glucose substituted + 24 UDP in the cytosol. Isohexadecanoyl-lipoteichoic acid synthesis n=24 linked glucose substituted, encoded by MC28_RS23035.
- 24 D-alanine + 24 ATP + Myristoyllipoteichoic acid (n=24), linked, unsubstituted -> 24 AMP + 24 H2O + Myristoyllipoteichoic acid (n=24), linked, D-alanine substituted + 24 Diphosphate in the cytosol. Myristoyl-lipoteichoic acid synthesis n=24 unlinked D-alanine substituted, encoded by MC28_RS10070 or MC28_RS03035.
- 24 D-alanine + 24 ATP + Palmitoyllipoteichoic acid (n=24), linked, unsubstituted -> 24 AMP + 24 H2O + Palmitoyllipoteichoic acid (n=24), linked, D-alanine substituted + 24 Diphosphate in the cytosol. Palmitoyl-lipoteichoic acid synthesis n=24 unlinked D-alanine substituted, encoded by MC28_RS03035 or MC28_RS10070.
- Anteisopentadecanoyllipoteichoic acid (n=24), linked, unsubstituted + 24 D-alanine + 24 ATP -> Anteisopentadecanoyllipoteichoic acid (n=24), linked, D-alanine substituted + 24 AMP + 24 H2O + 24 Diphosphate in the cytosol. Anteisopentadecanoyl-lipoteichoic acid synthesis n=24 unlinked D-alanine substituted, encoded by MC28_RS10070 or MC28_RS03035.
- 24 D-alanine + 24 ATP + Isotetradecanoyllipoteichoic acid (n=24), linked, unsubstituted -> 24 AMP + 24 H2O + Isotetradecanoyllipoteichoic acid (n=24), linked, D-alanine substituted + 24 Diphosphate in the cytosol. Isotetradecanoyl-lipoteichoic acid synthesis n=24 unlinked D-alanine substituted, encoded by MC28_RS10070 or MC28_RS03035.
- 24 D-alanine + 24 ATP + Isopentadecanoyllipoteichoic acid (n=24), linked, unsubstituted -> 24 AMP + 24 H2O + Isopentadecanoyllipoteichoic acid (n=24), linked, D-alanine substituted + 24 Diphosphate in the cytosol. Isopentadecanoyl-lipoteichoic acid synthesis n=24 unlinked D-alanine substituted, encoded by MC28_RS03035 or MC28_RS10070.
- 24 D-alanine + 24 ATP + Isohexadecanoyllipoteichoic acid (n=24), linked, unsubstituted -> 24 AMP + 24 H2O + Isohexadecanoyllipoteichoic acid (n=24), linked, D-alanine substituted + 24 Diphosphate in the cytosol. Isohexadecanoyl-lipoteichoic acid synthesis n=24 unlinked D-alanine substituted, encoded by MC28_RS10070 or MC28_RS03035.
- Myristoyllipoteichoic acid (n=24), linked, unsubstituted + 24 UDP-N-acetyl-alpha-D-glucosamine(2-) <-> 24 H+ + Myristoyllipoteichoic acid (n=24), linked, N-acetyl-D-glucosamine + 24 UDP in the cytosol. myristoyl-lipoteichoic acid synthesis (n=24), linked, N-acetylglucosamine substituted (EC 2.7.8.-), encoded by MC28_RS21950.
- Palmitoyllipoteichoic acid (n=24), linked, unsubstituted + 24 UDP-N-acetyl-alpha-D-glucosamine(2-) <-> 24 H+ + Palmitoyllipoteichoic acid (n=24), linked, N-acetyl-D-glucosamine + 24 UDP in the cytosol. palmitoyl-lipoteichoic acid synthesis (n=24), linked, N-acetylglucosamine substituted (EC 2.7.8.-), encoded by MC28_RS21950.
- Anteisopentadecanoyllipoteichoic acid (n=24), linked, unsubstituted + 24 UDP-N-acetyl-alpha-D-glucosamine(2-) <-> Anteisopentadecanoyllipoteichoic acid (n=24), linked, N-acetyl-D-glucosamine + 24 H+ + 24 UDP in the cytosol. anteisopentadecanoyl-lipoteichoic acid synthesis (n=24), linked, N-acetylglucosamine substituted (EC 2.7.8.-), encoded by MC28_RS21950.
- Isotetradecanoyllipoteichoic acid (n=24), linked, unsubstituted + 24 UDP-N-acetyl-alpha-D-glucosamine(2-) <-> 24 H+ + Isotetradecanoyllipoteichoic acid (n=24), linked, N-acetyl-D-glucosamine + 24 UDP in the cytosol. isotetradecanoyl-lipoteichoic acid synthesis (n=24), linked, N-acetylglucosamine substituted (EC 2.7.8.-), encoded by MC28_RS21950.
- Isopentadecanoyllipoteichoic acid (n=24), linked, unsubstituted + 24 UDP-N-acetyl-alpha-D-glucosamine(2-) <-> 24 H+ + Isopentadecanoyllipoteichoic acid (n=24), linked, N-acetyl-D-glucosamine + 24 UDP in the cytosol. isopentadecanoyl-lipoteichoic acid synthesis (n=24), linked, N-acetylglucosamine substituted (EC 2.7.8.-), encoded by MC28_RS21950.
- Isohexadecanoyllipoteichoic acid (n=24), linked, unsubstituted + 24 UDP-N-acetyl-alpha-D-glucosamine(2-) <-> 24 H+ + Isohexadecanoyllipoteichoic acid (n=24), linked, N-acetyl-D-glucosamine + 24 UDP in the cytosol. isohexadecanoyl-lipoteichoic acid synthesis (n=24), linked, N-acetylglucosamine substituted (EC 2.7.8.-), encoded by MC28_RS21950.
- H+ + NADPH + UDP-N-acetyl-3-O-(1-carboxyvinyl)-D-glucosamine -> NADP+ + UDP-N-acetylmuramate in the cytosol. UDP-N-acetylenolpyruvoylglucosamine reductase (EC 1.1.1.158), encoded by MC28_RS21465 or MC28_RS04405 or MC28_RS15490.
- L-alanine + ATP + UDP-N-acetylmuramate -> ADP + H+ + phosphate + UDP-N-acetylmuramoyl-L-alanine in the cytosol. UDP-N-acetylmuramoyl-L-alanine synthetase (EC 6.3.2.8), encoded by MC28_RS19645.
- ATP + D-Glutamate + UDP-N-acetylmuramoyl-L-alanine -> ADP + H+ + phosphate + UDP-N-acetylmuramoyl-L-alanyl-D-glutamate in the cytosol. UDP-N-acetylmuramoyl-L-alanyl-D-glutamate synthetase (EC 6.3.2.9), encoded by MC28_RS15505.
- meso-2,6-Diaminoheptanedioate + ATP + UDP-N-acetylmuramoyl-L-alanyl-D-glutamate -> ADP + H+ + phosphate + UDP-N-acetylmuramoyl-L-alanyl-D-gamma-glutamyl-meso-2,6-diaminopimelate in the cytosol. UDP-N-acetylmuramoyl-L-alanyl-D-glutamyl-meso-2,6-diaminopimelate synthetase (EC 6.3.2.13), encoded by MC28_RS15515.
- D-Alanyl-D-alanine + ATP + UDP-N-acetylmuramoyl-L-alanyl-D-gamma-glutamyl-meso-2,6-diaminopimelate -> ADP + H+ + phosphate + UDP-N-acetylmuramoyl-L-alanyl-D-glutamyl-meso-2,6-diaminopimeloyl-D-alanyl-D-alanine in the cytosol. UDP-N-acetylmuramoyl-L-alanyl-D-glutamyl-meso-2,6-diaminopimeloyl-D-alanyl-D-alanine synthetase (EC 6.3.2.15), encoded by MC28_RS08995.
- Farnesyl diphosphate + 8 Isopentenyl diphosphate -> 8 Diphosphate + Undecaprenyl diphosphate in the cytosol. Undecaprenyl diphosphate synthase (EC 2.5.1.31), encoded by MC28_RS15055.
- 2-Octaprenyl-6-methoxy-1,4-benzoquinone + S-Adenosyl-L-methionine -> 2-Octaprenyl-3-methyl-6-methoxy-1,4-benzoquinone + S-Adenosyl-L-homocysteine + H+ in the cytosol. URFGTT (EC 2.1.1.-), encoded by 1195464.3.1343_14.peg or 1195464.3.764_13.peg.

Genes: MC28_RS21950, MC28_RS03050, MC28_RS03035, MC28_RS10070, MC28_RS03045, MC28_RS31245, MC28_RS03040, 1195464.3.4841_5_4.peg, MC28_RS14145, MC28_RS15205, MC28_RS13595, MC28_RS26275, MC28_RS15510, MC28_RS22810, MC28_RS01555, MC28_RS07705, MC28_RS03925, MC28_RS03460, 1195464.3.4950_3.peg, MC28_RS23035, MC28_RS30960, MC28_RS02200, MC28_RS15515, MC28_RS17555, MC28_RS14400, MC28_RS15495, MC28_RS15505, MC28_RS19645, MC28_RS21465, MC28_RS04405, MC28_RS15490, MC28_RS25005, MC28_RS09405, MC28_RS03110, MC28_RS27195, MC28_RS15055, MC28_RS08995, 1195464.3.1343_14.peg, 1195464.3.764_13.peg